Nucleotide Salvage Pathway in an organism or community that the file does not name
Subsystem of 168 (SBRG/bigg_models), a genome-scale metabolic model of an organism or community that the file does not name. It holds 141 reactions and 77 genes.

reaction | equation | compartment | EC | gene rule | PMID
2',3'-cyclic-nucleotide phosphodiesterase (UMP) (periplasm) | 2',3'-Cyclic UMP + H2O => H+ + 3'-UMP | periplasm | 3.1.4.16 | UTI89_C4822 | -
3'-nucleotidase (UMP) (periplasm) | 3'-UMP + H2O => Uridine + Phosphate | periplasm | 3.1.3.6 | UTI89_C4822 | -
2',3'-cyclic-nucleotide phosphodiesterase (CMP) (periplasm) | 2',3'-Cyclic CMP + H2O => 3'-cmp + H+ | periplasm | 3.1.4.16 | UTI89_C4822 | -
3'-nucleotidase (CMP) (periplasm) | 3'-cmp + H2O => Cytidine + Phosphate | periplasm | 3.1.3.6 | UTI89_C4822 | -
2',3'-cyclic-nucleotide phosphodiesterase (AMP) (periplasm) | 2',3'-Cyclic AMP + H2O => 3'-AMP + H+ | periplasm | 3.1.4.16 | UTI89_C4822 | -
3'-nucleotidase (AMP) (periplasm) | H2O + 3'-AMP => Phosphate + Adenosine | periplasm | 3.1.3.6 | UTI89_C4822 | -
2',3'-cyclic-nucleotide phosphodiesterase (GMP) (periplasm) | H2O + 2',3'-Cyclic GMP => H+ + 3'-GMP | periplasm | 3.1.4.16 | UTI89_C4822 | -
3'-nucleotidase (GMP) (periplasm) | 3'-GMP + H2O => Guanosine + Phosphate | periplasm | 3.1.3.6 | UTI89_C4822 | -
Adenylate kinase | ATP + AMP <=> 2 ADP | cytosol | 2.7.4.3 | UTI89_C0502 | -
Adentylate kinase (GTP) | AMP + GTP <=> ADP + GDP | cytosol | 2.7.4.10, 2.7.4.4 | UTI89_C0502 | -
Adenylate cyclase | ATP => Diphosphate + cAMP | cytosol | 4.6.1.1 | UTI89_C4365 | -
3',5'-cyclic-nucleotide phosphodiesterase | cAMP + H2O => AMP + H+ | cytosol | 3.1.4.17, 3.1.4.53 | UTI89_C1702 | -
ADPribose diphosphatase | ADPribose + H2O => AMP + alpha-D-Ribose 5-phosphate + 2 H+ | cytosol | 3.6.1.13 | UTI89_C3895 or UTI89_C3468 | -
AMP nucleosidase | AMP + H2O => alpha-D-Ribose 5-phosphate + Adenine | cytosol | 3.2.2.4 | UTI89_C2195 | -
Adenine deaminase | H2O + H+ + Adenine => Ammonium + Hypoxanthine | cytosol | 3.5.4.2 | UTI89_C4221 | -
Hypoxanthine dehydrogenase | NAD+ + H2O + Hypoxanthine => Xanthine + H+ + NADH | cytosol | 1.17.1.4 | UTI89_C3251 and UTI89_C3252 and UTI89_C3253 | -
Purine-nucleoside phosphorylase (Xanthosine) | Xanthosine + Phosphate <=> Xanthine + alpha-D-Ribose 1-phosphate | cytosol | 2.4.2.-, 2.4.2.1 | UTI89_C2739 | -
Purine-nucleoside phosphorylase (Adenosine) | Adenosine + Phosphate <=> alpha-D-Ribose 1-phosphate + Adenine | cytosol | 2.4.2.1 | UTI89_C5155 | -
Adenine phosphoribosyltransferase | Adenine + 5-Phospho-alpha-D-ribose 1-diphosphate => AMP + Diphosphate | cytosol | 2.4.2.7, 2.4.2.8 | UTI89_C0496 | -
Purine-nucleoside phosphorylase (Deoxyadenosine) | Deoxyadenosine + Phosphate <=> 2-Deoxy-D-ribose 1-phosphate + Adenine | cytosol | 2.4.2.1 | UTI89_C5155 | -
Deoxyuridine phosphorylase | Phosphate + Deoxyuridine <=> Uracil + 2-Deoxy-D-ribose 1-phosphate | cytosol | 2.4.2.1, 2.4.2.2, 2.4.2.3 | UTI89_C5153 or UTI89_C5155 | -
Purine-nucleoside phosphorylase (Deoxyguanosine) | Deoxyguanosine + Phosphate <=> 2-Deoxy-D-ribose 1-phosphate + Guanine | cytosol | 2.4.2.1, 2.4.2.4 | UTI89_C2739 or UTI89_C5155 | -
Purine-nucleoside phosphorylase (Deoxyinosine) | Deoxyinosine + Phosphate <=> Hypoxanthine + 2-Deoxy-D-ribose 1-phosphate | cytosol | 2.4.2.1, 2.4.2.4 | UTI89_C2739 or UTI89_C5155 | -
Thymidine phosphorylase | Phosphate + Thymidine <=> Thymine + 2-Deoxy-D-ribose 1-phosphate | cytosol | 2.4.2.2, 2.4.2.4 | UTI89_C5153 | -
Hypoxanthine phosphoribosyltransferase (Hypoxanthine) | 5-Phospho-alpha-D-ribose 1-diphosphate + Hypoxanthine => IMP + Diphosphate | cytosol | 2.4.2.8 | UTI89_C0278 or UTI89_C0138 | -
5'-nucleotidase (IMP) | H2O + IMP => Phosphate + Inosine | cytosol | 3.1.3.5, 3.1.3.99 | UTI89_C3115 | -
Inosine hydrolase | Inosine + H2O => D-Ribose + Hypoxanthine | cytosol | 3.2.2.1, 3.2.2.2, 3.2.2.8 | UTI89_C0032 | -
Purine-nucleoside phosphorylase (Inosine) | Inosine + Phosphate <=> alpha-D-Ribose 1-phosphate + Hypoxanthine | cytosol | 2.4.2.1, 2.4.2.15 | UTI89_C2739 or UTI89_C5155 | -
Purine-nucleoside phosphorylase (Guanosine) | Phosphate + Guanosine <=> alpha-D-Ribose 1-phosphate + Guanine | cytosol | 2.4.2.1, 2.4.2.15 | UTI89_C2739 or UTI89_C5155 | -
Guanine deaminase | H+ + Guanine + H2O => Ammonium + Xanthine | cytosol | 3.5.4.3 | UTI89_C3268 | -
Xanthine dehydrogenase | NAD+ + Xanthine + H2O => NADH + Urate + H+ | cytosol | 1.17.1.4 | UTI89_C3251 and UTI89_C3252 and UTI89_C3253 | -
Xanthine phosphoribosyltransferase | Xanthine + 5-Phospho-alpha-D-ribose 1-diphosphate => Xanthosine 5'-phosphate + Diphosphate | cytosol | 2.4.2.22, 2.4.2.8 | UTI89_C0278 | -
5'-nucleotidase (XMP) | H2O + Xanthosine 5'-phosphate => Phosphate + Xanthosine | cytosol | 3.1.3.5 | UTI89_C3115 | -
Xanthosine hydrolase | H2O + Xanthosine => D-Ribose + Xanthine | cytosol | 3.2.2.1 | UTI89_C0032 | -
Guanine phosphoribosyltransferase | 5-Phospho-alpha-D-ribose 1-diphosphate + Guanine => GMP + Diphosphate | cytosol | 2.4.2.22, 2.4.2.7, 2.4.2.8 | UTI89_C0278 or UTI89_C0138 | -
Guanylate kinase (GMP:ATP) | GMP + ATP <=> GDP + ADP | cytosol | 2.7.4.8 | UTI89_C4193 | -
5'-nucleotidase (GMP) | GMP + H2O => Phosphate + Guanosine | cytosol | 3.1.3.5 | UTI89_C3115 | -
Guanosine kinase | Guanosine + ATP => GMP + H+ + ADP | cytosol | 2.7.1.73 | UTI89_C0505 | -
Pyrimidine-nucleoside phosphorylase (uracil) | Uridine + Phosphate <=> Uracil + alpha-D-Ribose 1-phosphate | cytosol | 2.4.2.2, 2.4.2.3 | UTI89_C4411 | -
Dihydrouracil dehydrogenase (NAD) | NAD+ + 5,6-dihydrouracil <=> NADH + H+ + Uracil | cytosol | 1.3.1.1 | UTI89_C2420 and UTI89_C2419 | -
Pyrimidine oxygenase | H+ + NADH + Uracil + O2 => NAD+ + Ureidoacrylate peracid | cytosol | - | UTI89_C1075 and UTI89_C1070 | -
Peroxyureidoacrylate hydrolase | Ureidoacrylate peracid + H2O => H+ + Carbamate + Peroxyaminoacrylate | cytosol | 3.5.1.110 | UTI89_C1074 | -
Carbamate deaminase | 2 H+ + Carbamate => Ammonium + CO2 | cytosol | 3.5.1.110, 4.2.1.104 | none (spontaneous) | -
Peroxyaminoacrylate reductase | NADH + Peroxyaminoacrylate => NAD+ + 3-Aminoacrylate + H2O | cytosol | - | UTI89_C1073 | -
3-aminoacrylate hydrolase | H+ + 3-Aminoacrylate + H2O => Ammonium + Malonate semialdehyde | cytosol | 3.5.1.- | UTI89_C1072 | -
Malonic semialdehyde reductase | H+ + NADPH + Malonate semialdehyde => 3-Hydroxypropanoate + NADP+ | cytosol | 1.1.1.-, 1.1.1.298 | UTI89_C1071 or UTI89_C1762 | -
Uracil phosphoribosyltransferase | Uracil + 5-Phospho-alpha-D-ribose 1-diphosphate => UMP + Diphosphate | cytosol | 2.4.2.9 | UTI89_C2814 | -
5'-nucleotidase (UMP) | UMP + H2O => Uridine + Phosphate | cytosol | 3.1.3.5 | UTI89_C3115 or UTI89_C5083 | -
Uridine kinase (GTP:Uridine) | Uridine + GTP => GDP + UMP + H+ | cytosol | 2.7.1.48 | UTI89_C2342 | -
UMP kinase | ATP + UMP <=> UDP + ADP | cytosol | 2.7.4.14, 2.7.4.22, 2.7.4.4 | UTI89_C0981 or UTI89_C0186 | -
Insosine kinase | Inosine + ATP => IMP + H+ + ADP | cytosol | 2.7.1.73 | UTI89_C0505 | -
Ap4A synthetase | H+ + 2 ATP => Diphosphate + P1,P4-Bis(5'-adenosyl) tetraphosphate | cytosol | 2.7.7 | UTI89_C3275 | -
Ap4A hydrolase | H2O + P1,P4-Bis(5'-adenosyl) tetraphosphate => 2 H+ + 2 ADP | cytosol | 3.6.1.41 | UTI89_C0056 | -
Ap5A hydrolase | H2O + P1,P5-Bis(5'-adenosyl) pentaphosphate => ADP + 2 H+ + ATP | cytosol | 3.6.1.61 | UTI89_C0056 | -
ATP amine hydrolysis (spontaneous) | H+ + ATP + H2O => Ammonium + ITP | cytosol | 3.5.4.17, 3.5.4.18 | none (spontaneous) | -
Adentylate kinase (ITP) | AMP + ITP <=> IDP + ADP | cytosol | - | UTI89_C0502 | -
Nucleoside-triphosphatase (ITP) | ITP + H2O => H+ + IDP + Phosphate | cytosol | 3.6.1, 3.6.1.5 | UTI89_C4761 or UTI89_C5167 | -
Nucleoside triphosphate pyrophosphorylase (itp) | ITP + H2O => IMP + H+ + Diphosphate | cytosol | 3.6.1.-, 3.6.1.8, 3.6.1.9 | UTI89_C3343 | -
CMP nucleosidase | CMP + H2O => alpha-D-Ribose 5-phosphate + Cytosine | cytosol | 3.2.2.10 | - | -
Cytosine deaminase | Cytosine + H+ + H2O => Ammonium + Uracil | cytosol | 3.5.4.1 | UTI89_C0368 | -
Cytidylate kinase (CMP) | ATP + CMP <=> ADP + CDP | cytosol | 2.7.4.14, 2.7.4.25 | UTI89_C0981 | -
Nucleoside-diphosphate kinase (ATP:CDP) | CDP + ATP <=> CTP + ADP | cytosol | 2.7.4.6 | UTI89_C2840 or UTI89_C0502 | -
Nucleoside-triphosphatase (CTP) | CTP + H2O => CDP + H+ + Phosphate | cytosol | 3.6.1.15, 3.6.1.5 | UTI89_C4761 | -
Ribonucleoside-diphosphate reductase (CDP) | Reduced thioredoxin + CDP => dCDP + Oxidized thioredoxin + H2O | cytosol | 1.17.4.1 | ((UTI89_C2515 and UTI89_C2516) and UTI89_C4335) or ((UTI89_C2515 and UTI89_C2516) and UTI89_C2905) | -
Cytidylate kinase (dCMP) | dCMP + ATP <=> dCDP + ADP | cytosol | 2.7.4.13, 2.7.4.14, 2.7.4.25 | UTI89_C0981 | -
Nucleoside-diphosphate kinase (ATP:dCDP) | dCDP + ATP <=> dCTP + ADP | cytosol | 2.7.4.6 | UTI89_C0502 or UTI89_C2840 | -
DCTP deaminase | dCTP + H+ + H2O => Ammonium + dUTP | cytosol | 3.5.4.13 | UTI89_C2341 | -
DUTP diphosphatase | H2O + dUTP => H+ + Diphosphate + dUMP | cytosol | 3.6.1.-, 3.6.1.23, 3.6.1.9 | UTI89_C4184 or UTI89_C2533 | -
5'-nucleotidase (dUMP) | dUMP + H2O => Phosphate + Deoxyuridine | cytosol | 3.1.3.5, 3.1.3.89 | UTI89_C2573 or UTI89_C3115 or UTI89_C5083 | -
Deoxyuridine kinase (ATP:Deoxyuridine) | Deoxyuridine + ATP => H+ + dUMP + ADP | cytosol | 2.7.1.145, 2.7.1.21 | UTI89_C1436 | -
Thymidylate synthase | 5,10-Methylenetetrahydrofolate + dUMP => dTMP + 7,8-Dihydrofolate | cytosol | 2.1.1.45 | UTI89_C3229 | -
DTMP kinase | ATP + dTMP <=> ADP + dTDP | cytosol | 2.7.4.12, 2.7.4.13, 2.7.4.9 | UTI89_C1225 | -
Nucleoside-diphosphate kinase (ATP:dTDP) | dTDP + ATP <=> dTTP + ADP | cytosol | 2.7.4.6 | UTI89_C0502 or UTI89_C2840 | -
Nucleoside triphosphate pyrophosphorylase (dttp) | H2O + dTTP => H+ + dTMP + Diphosphate | cytosol | 3.6.1.19, 3.6.1.9 | UTI89_C3150 or UTI89_C2533 | -
5'-nucleotidase (dTMP) | dTMP + H2O => Phosphate + Thymidine | cytosol | 3.1.3.35, 3.1.3.5, 3.1.3.89 | UTI89_C2573 or UTI89_C3115 or UTI89_C5083 | -
Thymidine kinase (ATP:thymidine) | Thymidine + ATP => dTMP + H+ + ADP | cytosol | 2.7.1.145, 2.7.1.21 | UTI89_C1436 | -
Uridylate kinase (dUMP) | ATP + dUMP <=> dUDP + ADP | cytosol | 2.7.4.13, 2.7.4.4, 2.7.4.9 | UTI89_C0186 | -
Nucleoside-diphosphate kinase (ATP:dUDP) | ATP + dUDP <=> dUTP + ADP | cytosol | 2.7.4.6 | UTI89_C2840 or UTI89_C0502 | -
Nucleoside triphosphate pyrophosphorylase (dctp) | dCTP + H2O => dCMP + Diphosphate + H+ | cytosol | 3.6.1.12, 3.6.1.65, 3.6.1.9 | UTI89_C3150 or UTI89_C2533 or UTI89_C1955 | -
5'-nucleotidase (dCMP) | H2O + dCMP => Phosphate + Deoxycytidine | cytosol | 3.1.3.5, 3.1.3.89 | UTI89_C3115 or UTI89_C2573 | -
Deoxycytidine deaminase | H2O + Deoxycytidine + H+ => Ammonium + Deoxyuridine | cytosol | 3.5.4.5 | UTI89_C2416 | -
Ribonucleoside-diphosphate reductase (CDP) (glutaredoxin) | CDP + glutaredoxin (reduced) => dCDP + glutaredoxin (oxidized) + H2O | cytosol | - | (UTI89_C0852 and (UTI89_C3035 and UTI89_C3036)) or (UTI89_C4152 and (UTI89_C3035 and UTI89_C3036)) or (UTI89_C1845 and (UTI89_C3035 and UTI89_C3036)) or (UTI89_C1189 and (UTI89_C3035 and UTI89_C3036)) | -
Nucleoside triphosphate pyrophosphorylase (ctp) | H2O + CTP => H+ + CMP + Diphosphate | cytosol | 3.6.1.65, 3.6.1.8, 3.6.1.9 | UTI89_C1955 or UTI89_C3150 | -
Ribonucleoside-triphosphate reductase (CTP) (flavodoxin) | 2 H+ + 2 Flavodoxin reduced + CTP => 2 flavodoxin semi oxidized + H2O + dCTP | cytosol | - | (UTI89_C0689 and UTI89_C4508 and UTI89_C4842 and UTI89_C4841) or (UTI89_C3280 and UTI89_C4508 and UTI89_C4842 and UTI89_C4841) or (UTI89_C0689 and UTI89_C4842) or (UTI89_C3280 and UTI89_C4842) | -
Gp4G hydrolase | P1,P4-Bis(5'-guanosyl) tetraphosphate + H2O => 2 H+ + 2 GDP | cytosol | - | UTI89_C0056 | -
GTP amine hydrolysis (spontaneous) | H2O + H+ + GTP => Ammonium + XTP | cytosol | - | none (spontaneous) | -
Nucleoside-triphosphatase (XTP) | XTP + H2O => XDP + H+ + Phosphate | cytosol | 3.6.1 | UTI89_C5167 | -
Nucleoside triphosphate pyrophosphorylase (xtp) | XTP + H2O => Xanthosine 5'-phosphate + Diphosphate + H+ | cytosol | 3.6.1.-, 3.6.1.66 | UTI89_C3343 | -
Guanylate cyclase | GTP => 3',5'-Cyclic GMP + Diphosphate | cytosol | 4.6.1.1, 4.6.1.2 | - | -
3',5'-cyclic-nucleotide phosphodiesterase | H2O + 3',5'-Cyclic GMP => GMP + H+ | cytosol | 3.1.4.17, 3.1.4.35 | UTI89_C1702 | -
Nucleoside-diphosphate kinase (ATP:GDP) | GDP + ATP <=> ADP + GTP | cytosol | 2.7.4.6 | UTI89_C0502 or UTI89_C2840 | -
Nucleoside-diphosphate kinase (ATP:UDP) | ATP + UDP <=> UTP + ADP | cytosol | 2.7.4.6 | UTI89_C0502 or UTI89_C2840 | -
Nucleoside triphosphate pyrophosphorylase (utp) | UTP + H2O => UMP + H+ + Diphosphate | cytosol | 3.6.1.8, 3.6.1.9 | UTI89_C3150 | -
Ribonucleoside-triphosphate reductase (UTP) (flavodoxin) | UTP + 2 H+ + 2 Flavodoxin reduced => dUTP + H2O + 2 flavodoxin semi oxidized | cytosol | - | (UTI89_C0689 and UTI89_C4508 and UTI89_C4842 and UTI89_C4841) or (UTI89_C3280 and UTI89_C4508 and UTI89_C4842 and UTI89_C4841) or (UTI89_C0689 and UTI89_C4842) or (UTI89_C3280 and UTI89_C4842) | -
Nicotinate-nucleotide adenylyltransferase | H+ + Nicotinate D-ribonucleotide + ATP <=> Deamino-NAD+ + Diphosphate | cytosol | 2.7.7.1, 2.7.7.18 | UTI89_C0642 | -
5'-nucleotidase (XMP) | H2O + Xanthosine 5'-phosphate => Xanthosine + Phosphate | periplasm | 3.1.3.5 | UTI89_C0508 or UTI89_C4641 | -
5'-nucleotidase (IMP) | H2O + IMP => Inosine + Phosphate | periplasm | 3.1.3.5, 3.1.3.99 | UTI89_C0508 or UTI89_C4641 | -
5'-nucleotidase (dIMP) (periplasm) | H2O + dIMP => Deoxyinosine + Phosphate | periplasm | - | UTI89_C0508 or UTI89_C4641 | -
5'-nucleotidase (dUMP) | H2O + dUMP => Phosphate + Deoxyuridine | periplasm | 3.1.3.5, 3.1.3.89 | UTI89_C0508 or UTI89_C4641 | -
5'-nucleotidase (UMP) | UMP + H2O => Uridine + Phosphate | periplasm | 3.1.3.5 | UTI89_C0508 or UTI89_C4641 | -
5'-nucleotidase (dCMP) | dCMP + H2O => Deoxycytidine + Phosphate | periplasm | 3.1.3.5, 3.1.3.89 | UTI89_C0508 or UTI89_C4641 | -
5'-nucleotidase (CMP) | H2O + CMP => Phosphate + Cytidine | cytosol | 3.1.3.5, 3.1.3.91 | UTI89_C3115 | -
Cytidine deaminase | Cytidine + H+ + H2O => Ammonium + Uridine | cytosol | 3.5.4.5 | UTI89_C2416 | -
Cytidine kinase (GTP) | Cytidine + GTP => GDP + H+ + CMP | cytosol | 2.7.1.213, 2.7.1.48 | UTI89_C2342 | -
5'-nucleotidase (CMP) | H2O + CMP => Cytidine + Phosphate | periplasm | 3.1.3.5, 3.1.3.91 | UTI89_C0508 or UTI89_C4641 | -
5'-nucleotidase (dTMP) | dTMP + H2O => Thymidine + Phosphate | periplasm | 3.1.3.35, 3.1.3.5, 3.1.3.89 | UTI89_C0508 or UTI89_C4641 | -
5'-nucleotidase (dAMP) | H2O + dAMP => Deoxyadenosine + Phosphate | periplasm | 3.1.3.5, 3.1.3.89 | UTI89_C0508 or UTI89_C4641 | -
5'-nucleotidase (AMP) | AMP + H2O => Adenosine + Phosphate | cytosol | 3.1.3.5 | UTI89_C3115 | -
Adenosine deaminase | H+ + Adenosine + H2O => Ammonium + Inosine | cytosol | 3.5.4.4 | UTI89_C1811 | -
Adenosine kinase | Adenosine + ATP => AMP + ADP + H+ | cytosol | 2.7.1.20, 2.7.1.74 | UTI89_C0502 | -
5'-nucleotidase (AMP) | H2O + AMP => Phosphate + Adenosine | periplasm | 3.1.3.5 | UTI89_C0508 or UTI89_C4641 | -
5'-nucleotidase (dGMP) | H2O + dGMP => Deoxyguanosine + Phosphate | periplasm | 3.1.3.5, 3.1.3.89 | UTI89_C0508 or UTI89_C4641 | -
5'-nucleotidase (GMP) | H2O + GMP => Guanosine + Phosphate | periplasm | 3.1.3.5 | UTI89_C0508 or UTI89_C4641 | -
Nucleoside-triphosphatase (ATP) | H2O + ATP => H+ + Phosphate + ADP | cytosol | 3.6.1.15, 3.6.1.3, 3.6.1.5 | UTI89_C4761 | -
Nucleoside-triphosphatase (GTP) | H2O + GTP => GDP + H+ + Phosphate | cytosol | 3.6.1.15, 3.6.1.5, 3.6.5.1 | UTI89_C4761 | -
Nucleoside-triphosphatase (GTP) (periplasm) | H2O + GTP => Phosphate + H+ + GDP | periplasm | 3.6.1.15, 3.6.1.5, 3.6.5.1 | UTI89_C1049 | -
Nucleoside triphosphate pyrophosphorylase (gtp) | H2O + GTP => H+ + Diphosphate + GMP | cytosol | 3.6.1.-, 3.6.1.8, 3.6.1.9 | UTI89_C0108 or UTI89_C3150 | -
Nucleoside triphosphate pyrophosphorylase (atp) | ATP + H2O => AMP + Diphosphate + H+ | cytosol | 3.6.1.8, 3.6.1.9 | UTI89_C3150 | -
Nucleoside triphosphate tripolyhydrolase | GTP + H2O => Inorganic triphosphate + Guanosine | cytosol | - | UTI89_C0176 | -
Ribonucleoside-diphosphate reductase (ADP) | Reduced thioredoxin + ADP => H2O + Oxidized thioredoxin + dADP | cytosol | 1.17.4.1 | ((UTI89_C2515 and UTI89_C2516) and UTI89_C2905) or ((UTI89_C2515 and UTI89_C2516) and UTI89_C4335) | -
Deoxyadenylate kinase | ATP + dAMP <=> ADP + dADP | cytosol | 2.7.4.11, 2.7.4.13, 2.7.4.3 | UTI89_C0502 | -
Nucleoside-diphosphate kinase (ATP:dADP) | dADP + ATP <=> dATP + ADP | cytosol | 2.7.4.6 | UTI89_C0502 or UTI89_C2840 | -
DATP amine hydrolysis (spontaneous) | dATP + H+ + H2O => Ammonium + dITP | cytosol | - | none (spontaneous) | -
Nucleoside-triphosphatase (dITP) | dITP + H2O => H+ + Phosphate + dIDP | cytosol | - | UTI89_C5167 | -
Nucleoside triphosphate pyrophosphorylase (ditp) | dITP + H2O => dIMP + Diphosphate + H+ | cytosol | 3.6.1.-, 3.6.1.66 | UTI89_C3343 | -
5'-nucleotidase (dIMP) | H2O + dIMP => Phosphate + Deoxyinosine | cytosol | - | UTI89_C2573 or UTI89_C3115 | -
Nucleoside triphosphate pyrophosphorylase (datp) | dATP + H2O => dAMP + Diphosphate + H+ | cytosol | 3.6.1.19, 3.6.1.9 | UTI89_C3150 or UTI89_C2069 | -
5'-nucleotidase (dAMP) | H2O + dAMP => Deoxyadenosine + Phosphate | cytosol | 3.1.3.5, 3.1.3.89 | UTI89_C2573 or UTI89_C3115 | -
Deoxyadenosine deaminase | H+ + H2O + Deoxyadenosine => Ammonium + Deoxyinosine | cytosol | 3.5.4.4 | UTI89_C1811 | -
Ribonucleoside-diphosphate reductase (ADP) (glutaredoxin) | glutaredoxin (reduced) + ADP => H2O + dADP + glutaredoxin (oxidized) | cytosol | - | (UTI89_C1189 and (UTI89_C3035 and UTI89_C3036)) or (UTI89_C4152 and (UTI89_C3035 and UTI89_C3036)) or (UTI89_C1845 and (UTI89_C3035 and UTI89_C3036)) or (UTI89_C0852 and (UTI89_C3035 and UTI89_C3036)) | -
Ribonucleoside-diphosphate reductase (GDP) | Reduced thioredoxin + GDP => Oxidized thioredoxin + dGDP + H2O | cytosol | 1.17.4.1 | ((UTI89_C2515 and UTI89_C2516) and UTI89_C4335) or ((UTI89_C2515 and UTI89_C2516) and UTI89_C2905) | -
Deoxyguanylate kinase (dGMP:ATP) | ATP + dGMP <=> ADP + dGDP | cytosol | 2.7.4.12, 2.7.4.13, 2.7.4.8 | UTI89_C4193 | -
Nucleoside-diphosphate kinase (ATP:dGDP) | dGDP + ATP <=> dGTP + ADP | cytosol | 2.7.4.6 | UTI89_C0502 or UTI89_C2840 | -
Nucleoside triphosphate pyrophosphorylase (dgtp) | H2O + dGTP => H+ + dGMP + Diphosphate | cytosol | 3.6.1.-, 3.6.1.19, 3.6.1.9 | UTI89_C0108 or UTI89_C3150 | -
5'-nucleotidase (dGMP) | H2O + dGMP => Phosphate + Deoxyguanosine | cytosol | 3.1.3.5, 3.1.3.89 | UTI89_C2573 or UTI89_C3115 | -
Nucleoside triphosphate tripolyhydrolase | dGTP + H2O => Deoxyguanosine + Inorganic triphosphate | cytosol | 3.1.5.1 | UTI89_C0176 | -
Ribonucleoside-diphosphate reductase (GDP) (glutaredoxin) | GDP + glutaredoxin (reduced) => dGDP + H2O + glutaredoxin (oxidized) | cytosol | - | (UTI89_C0852 and (UTI89_C3035 and UTI89_C3036)) or (UTI89_C4152 and (UTI89_C3035 and UTI89_C3036)) or (UTI89_C1189 and (UTI89_C3035 and UTI89_C3036)) or (UTI89_C1845 and (UTI89_C3035 and UTI89_C3036)) | -
Ribonucleoside-diphosphate reductase (UDP) | UDP + Reduced thioredoxin => dUDP + Oxidized thioredoxin + H2O | cytosol | 1.17.4.1 | ((UTI89_C2515 and UTI89_C2516) and UTI89_C4335) or ((UTI89_C2515 and UTI89_C2516) and UTI89_C2905) | -
Ribonucleoside-diphosphate reductase (UDP) (glutaredoxin) | UDP + glutaredoxin (reduced) => dUDP + glutaredoxin (oxidized) + H2O | cytosol | - | (UTI89_C0852 and (UTI89_C3035 and UTI89_C3036)) or (UTI89_C1189 and (UTI89_C3035 and UTI89_C3036)) or (UTI89_C4152 and (UTI89_C3035 and UTI89_C3036)) or (UTI89_C1845 and (UTI89_C3035 and UTI89_C3036)) | -
Ribonucleoside-triphosphate reductase (ATP) (flavodoxin) | 2 Flavodoxin reduced + 2 H+ + ATP => 2 flavodoxin semi oxidized + dATP + H2O | cytosol | - | (UTI89_C0689 and UTI89_C4508 and UTI89_C4842 and UTI89_C4841) or (UTI89_C3280 and UTI89_C4508 and UTI89_C4842 and UTI89_C4841) or (UTI89_C0689 and UTI89_C4842) or (UTI89_C3280 and UTI89_C4842) | -
Ribonucleoside-triphosphate reductase (GTP) (flavodoxin) | 2 H+ + 2 Flavodoxin reduced + GTP => 2 flavodoxin semi oxidized + H2O + dGTP | cytosol | - | (UTI89_C0689 and UTI89_C4508 and UTI89_C4842 and UTI89_C4841) or (UTI89_C3280 and UTI89_C4508 and UTI89_C4842 and UTI89_C4841) or (UTI89_C0689 and UTI89_C4842) or (UTI89_C3280 and UTI89_C4842) | -

Genes: UTI89_C4822, UTI89_C1072, UTI89_C1811, UTI89_C4221, UTI89_C0502, UTI89_C4365, UTI89_C3895, UTI89_C3468, UTI89_C0496, UTI89_C2195, UTI89_C0056, UTI89_C3275, UTI89_C0368, UTI89_C2416, UTI89_C2342, UTI89_C0981, UTI89_C2341, UTI89_C4193, UTI89_C1225, UTI89_C2420, UTI89_C2419, UTI89_C1436, UTI89_C5153, UTI89_C5155, UTI89_C4184, UTI89_C2533, UTI89_C0505, UTI89_C3268, UTI89_C0278, UTI89_C0138, UTI89_C3251, UTI89_C3252, UTI89_C3253, UTI89_C0032, UTI89_C1071, UTI89_C1762, UTI89_C2840, UTI89_C0642, UTI89_C2573, UTI89_C3115, UTI89_C5083, UTI89_C0508, UTI89_C4641, UTI89_C4761, UTI89_C5167, UTI89_C1049, UTI89_C0108, UTI89_C3150, UTI89_C3343, UTI89_C1955, UTI89_C2069, UTI89_C0176, UTI89_C1702, UTI89_C1073, UTI89_C2739, UTI89_C4411, UTI89_C1075, UTI89_C1070, UTI89_C2515, UTI89_C2516, UTI89_C2905, UTI89_C4335, UTI89_C1189, UTI89_C3035, UTI89_C3036, UTI89_C4152, UTI89_C1845, UTI89_C0852, UTI89_C0689, UTI89_C4508, UTI89_C4842, UTI89_C4841, UTI89_C3280, UTI89_C3229, UTI89_C0186, UTI89_C2814, UTI89_C1074